One subsystem of AGORA2 Blautia wexlerae DSM 19850, a genome-scale metabolic model of Blautia wexlerae DSM 19850, version 2.01: 17 reactions and 14 genes.

1. L-aspartate oxidase, EC 1.4.3.16
   L-aspartate + H2O + O2 → Hydrogen peroxide + Ammonium + Oxaloacetate  (cytosol)
   Genes: g.207068.CDS.121 or g.207068.CDS.1797

2. L-aspartate oxidase, EC 1.4.3.16
   L-aspartate + O2 → Hydrogen peroxide + H+ + Iminoaspartate  (cytosol)
   Genes: g.207068.CDS.1797 or g.207068.CDS.121

3. quinolinate synthase, EC 4.1.99.-
   Dihydroxyacetone phosphate + Iminoaspartate → 2 H2O + phosphate + quinolinate(2-)  (cytosol)
   Genes: g.207068.CDS.1343

4. Nicotinate-Nucleotide Diphosphorylase (Carboxylating), EC 2.4.2.19
   2 H+ + 5-Phospho-alpha-D-ribose 1-diphosphate + quinolinate(2-) → CO2 + Nicotinate D-ribonucleotide + Diphosphate  (cytosol)
   Genes: g.207068.CDS.1601 or g.207068.CDS.2496

5. Nicotinate-Nucleotide Adenylyltransferase, EC 2.7.7.1, 2.7.7.18
   ATP + H+ + Nicotinate D-ribonucleotide → Deamino-NAD+ + Diphosphate  (cytosol)
   Genes: g.207068.CDS.1958 or g.207068.CDS.1958

6. NAD synthase (nh3), EC 6.3.1.5, 6.3.5.1
   ATP + Deamino-NAD+ + Ammonium → AMP + H+ + NAD+ + Diphosphate  (cytosol)
   Genes: g.207068.CDS.2409

7. NAD Synthase (Glutamine-Hydrolysing), EC 6.3.5.1
   ATP + Deamino-NAD+ + L-glutamine + H2O → AMP + L-glutamate + H+ + NAD+ + Diphosphate  (cytosol)
   Genes: g.207068.CDS.2409

8. Nicotinate-nucleotide dimethylbenzimidazole phosphoribosyltransferase, EC 2.4.2.21
   5,6-Dimethylbenzimidazole + Nicotinate D-ribonucleotide → N1-(5-Phospho-alpha-D-ribosyl)-5,6-dimethylbenzimidazole + H+ + Nicotinate  (cytosol)
   Genes: g.207068.CDS.1979

9. NAPRTase, EC 2.4.2.11
   H+ + Nicotinate + 5-Phospho-alpha-D-ribose 1-diphosphate → Nicotinate D-ribonucleotide + Diphosphate  (cytosol)
   Genes: g.207068.CDS.2539

10. Nicotinate D-Ribonucleotide Phosphohydrolase, EC 3.1.3.-, 3.1.3.5
   H2O + Nicotinate D-ribonucleotide → Nicotinate D-ribonucleoside + phosphate  (cytosol)
   Genes: g.207068.CDS.2393

11. nucleotide phosphatase, EC 2.4.2.1
   H+ + Nicotinate + alpha-D-Ribose 1-phosphate ⇌ Nicotinate D-ribonucleoside + phosphate  (cytosol)
   Genes: g.207068.CDS.4137

12. NAD Kinase, EC 2.7.1.23
   ATP + NAD+ → ADP + H+ + NADP+  (cytosol)
   Genes: g.207068.CDS.212

13. NAD kinase (dTTP), EC 2.7.1.23
   dTTP + NAD+ → dTDP + H+ + NADP+  (cytosol)
   Genes: g.207068.CDS.212

14. nicotinamide-nucleotide adenylyltransferase, EC 2.7.7.1, 2.7.7.18
   ATP + H+ + NMN → NAD+ + Diphosphate  (cytosol)
   Genes: g.207068.CDS.1958

15. NMN phosphatase, EC 3.1.3.2
   ADP + H+ + NMN → ATP + N-Ribosylnicotinamide  (cytosol)
   Genes: g.207068.CDS.756

16. Purine-Nucleoside Phosphorylase, EC 2.4.2.-, 2.4.2.1
   phosphate + N-Ribosylnicotinamide ⇌ H+ + Nicotinamide + alpha-D-Ribose 1-phosphate  (cytosol)
   Genes: g.207068.CDS.4137

17. nicotinamidase, EC 3.5.1.19
   H2O + Nicotinamide → Nicotinate + Ammonium  (cytosol)
   Genes: g.207068.CDS.2900

Subsystem: NAD metabolism